Mismatch repair - Paraburkholderia sp. 22B1P
KEGG pathway pazz03430
Organism: Paraburkholderia sp. 22B1P (Prokaryotes > Bacteria > Betaproteobacteria > Paraburkholderia)
Genes are placed on KEGG's reference pathway by orthology. The organism may not use every step.
Only part of this genome's gene assignments is listed here.
Class: Genetic Information Processing > Replication and repair

DNA mismatch repair (MMR) is a highly conserved biological pathway that plays a key role in maintaining genomic stability. MMR corrects DNA mismatches generated during DNA replication, thereby preventing mutations from becoming permanent in dividing cells. MMR also suppresses homologous recombination and was recently shown to play a role in DNA damage signaling. Defects in MMR are associated with genome-wide instability, predisposition to certain types of cancer including HNPCC, resistance to certain chemotherapeutic agents, and abnormalities in meiosis and sterility in mammalian systems. The Escherichia coli MMR pathway has been extensively studied and is well characterized. In E. coli, the mismatch-activated MutS-MutL-ATP complex licenses MutH to incise the nearest unmethylated GATC sequence. UvrD and an exonuclease generate a gap. This gap is filled by pol III and DNA ligase. The GATC sites are then methylated by Dam. Several human MMR proteins have been identified based on their homology to E. coli MMR proteins. These include human homologs of MutS and MutL. Although E. coli MutS and MutL proteins are homodimers, human MutS and MutL homologs are heterodimers. The role of hemimethylated dGATC sites as a signal for strand discrimination is not conserved from E. coli to human. Human MMR is presumed to be nick-directed in vivo, and is thought to discriminate daughter and template strands using a strand-specific nick.

Genes
ligA (PBP221_12620): (GenBank) NAD-dependent DNA ligase LigA [K01972; EC 6.5.1.2]
dnaE (PBP221_23020): (GenBank) DNA polymerase III subunit alpha [K02337; EC 2.7.7.7]
dnaN (PBP221_00020): (GenBank) DNA polymerase III subunit beta [K02338; EC 2.7.7.7]
PBP221_24410: DNA polymerase III subunit chi [K02339; EC 2.7.7.7]
holA (PBP221_27680): (GenBank) DNA polymerase III subunit delta [K02340; EC 2.7.7.7]
PBP221_16550: DNA polymerase III subunit delta' [K02341; EC 2.7.7.7]
PBP221_07280: exonuclease domain-containing protein [K02342; EC 2.7.7.7]
dnaQ (PBP221_09330): (GenBank) DNA polymerase III subunit epsilon [K02342; EC 2.7.7.7]
dnaX (PBP221_18120): (GenBank) DNA polymerase III subunit gamma\/tau [K02343; EC 2.7.7.7]
mutS (PBP221_12050): DNA mismatch repair protein MutS [K03555]
mutL (PBP221_26620): DNA mismatch repair protein MutL [K03572]
xseA (PBP221_05660): (GenBank) exodeoxyribonuclease VII large subunit [K03601; EC 3.1.11.6]
PBP221_36460: exodeoxyribonuclease VII small subunit [K03602; EC 3.1.11.6]
PBP221_08670: ATP-dependent helicase [K03657; EC 5.6.2.4]
PBP221_10070: UvrD-helicase domain-containing protein [K03657; EC 5.6.2.4]
PBP221_13960: UvrD-helicase domain-containing protein [K03657; EC 5.6.2.4]
PBP221_33790: DNA adenine methylase [K06223; EC 2.1.1.72]
recJ (PBP221_11540): single-stranded-DNA-specific exonuclease [K07462; EC 3.1.-.-]
